Cardiolipin Biosynthesis CL(a-13:0/i-13:0/i-16:0/22:0) (SMP0472197)

Organism: Mus musculus
Category: Metabolite Pathway / Metabolic

Reactions among these elements:
1. Dihydroxyacetone phosphate + NADH => Glycerol 3-phosphate + NAD; catalysed by Glycerol-3-phosphate dehydrogenase [NAD(+)], cytoplasmic (Gpd1)
2. Anteisotridecanoyl-CoA + Glycerol 3-phosphate => Coenzyme A + LysoPA(a-13:0/0:0); catalysed by Glycerol-3-phosphate acyltransferase
3. LysoPA(a-13:0/0:0) + Isotridecanoyl-CoA => PA(a-13:0/i-13:0) + Coenzyme A; catalysed by 1-Acyl-sn-glycerol-3-phosphate acyltransferase epsilon
4. Cytidine triphosphate + PA(a-13:0/i-13:0) => Pyrophosphate + CDP-DG(a-13:0/i-13:0); catalysed by Phosphatidate cytidylyltransferase 2
5. CDP-DG(a-13:0/i-13:0) + Glycerol 3-phosphate => PGP(a-13:0/i-13:0) + Cytidine monophosphate; catalysed by CDP-diacylglycerol--glycerol-3-phosphate 3-phosphatidyltransferase, mitochondrial

Proteins:
Glycerol-3-phosphate dehydrogenase [NAD(+)], cytoplasmic (Gpd1, P13707); Glycerol-3-phosphate dehydrogenase [NAD(+)], cytoplasmic (Gpd1, Q5DTS5); 1-Acyl-sn-glycerol-3-phosphate acyltransferase epsilon (Agpat5, Q9D1E8); 1-acyl-sn-glycerol-3-phosphate acyltransferase epsilon (Agpat5, Q8CGN6); Phosphatidate cytidylyltransferase 2 (Cds2, Q99L43); Phosphatidate cytidylyltransferase 2 (Cds2, Q6NSU1); CDP-diacylglycerol--glycerol-3-phosphate 3-phosphatidyltransferase, mitochondrial (Pgs1, Q8BHF7); CDP-diacylglycerol--glycerol-3-phosphate 3-phosphatidyltransferase, mitochondrial (Pgs1, Q8R4R7); Phosphatidylglycerophosphatase and protein-tyrosine phosphatase 1 (Ptpmt1, Q66GT5); Phosphatidylglycerophosphatase and protein-tyrosine phosphatase 1 (Ptpmt1, Q9D622); Glycerol-3-phosphate acyltransferase; Cardiolipin synthase

Genes in the diagram:
Gpam, Crls1

Metabolites:
Anteisotridecanoyl-CoA; CDP-DG(a-13:0/i-13:0); Coenzyme A; Cytidine monophosphate; Cytidine triphosphate; Dihydroxyacetone phosphate; Glycerol 3-phosphate; Hydrogen Ion; Isotridecanoyl-CoA; LysoPA(a-13:0/0:0); NAD; NADH; PA(a-13:0/i-13:0); PG(16:0/16:0); PGP(a-13:0/i-13:0); Phosphate; Pyrophosphate; Water

Description:
Cardiolipin (CL) is an important component of the inner mitochondrial membrane where it constitutes about 20% of the total lipid composition. It is essential for the optimal function of numerous enzymes that are involved in mitochondrial energy metabolism (Wikipedia). Cardiolipin biosynthesis occurs mainly in the mitochondria, but there also exists an alternative synthesis route for CDP-diacylglycerol that takes place in the endoplasmic reticulum. This second route may supplement this pathway. All membrane-localized enzymes are coloured dark green in the image. First, dihydroxyacetone phosphate (or glycerone phosphate) from glycolysis is used by the cytosolic enzyme glycerol-3-phosphate dehydrogenase [NAD(+)] to synthesize sn-glycerol 3-phosphate. Second, the mitochondrial outer membrane enzyme glycerol-3-phosphate acyltransferase esterifies an acyl-group to the sn-1 position of sn-glycerol 3-phosphate to form 1-acyl-sn-glycerol 3-phosphate (lysophosphatidic acid or LPA). Third, the enzyme 1-acyl-sn-glycerol-3-phosphate acyltransferase converts LPA into phosphatidic acid (PA or 1,2-diacyl-sn-glycerol 3-phosphate) by esterifying an acyl-group to the sn-2 position of the glycerol backbone. PA is then transferred to the inner mitochondrial membrane to continue cardiolipin synthesis. Fourth, magnesium-dependent phosphatidate cytidylyltransferase catalyzes the conversion of PA into CDP-diacylglycerol. Fifth, CDP-diacylglycerol--glycerol-3-phosphate 3-phosphatidyltransferase synthesizes phosphatidylglycerophosphate (PGP). Sixth, phosphatidylglycerophosphatase and protein-tyrosine phosphatase dephosphorylates PGP to form phosphatidylglycerol (PG). Last, cardiolipin synthase catalyzes the synthesis of cardiolipin by transferring a phosphatidyl group from a second CDP-diacylglycerol to PG. It requires a divalent metal cation cofactor.

References:
PMID 3027100, PMID 3755721, PMID 3015943, PMID 1721057, PMID 16682971, PMID 16141072